One subsystem of AGORA2 Escherichia coli P0302293 8, a genome-scale metabolic model of Escherichia coli P0302293 8, version 2.01: 6 reactions and 4 genes.

1. L-ascorbate 6-phosphate lactonase, EC 3.1.1.-
   L-ascorbate-6-phosphate + H2O → 3-keto-L-gulonate-6-phosphate + H+  (cytosol)
   Genes: ECP03022938_RS01420
   MetaNetX MNXR68413

2. galactarate dehydratase, EC 4.2.1.42
   D-Galactarate → 5-Dehydro-4-deoxy-D-glucarate + H2O  (cytosol)
   Genes: ECP03022938_RS06745
   MetaNetX MNXR2498

3. 5-dehydro-4-deoxyglucarate aldolase, EC 4.1.2.20
   5-Dehydro-4-deoxy-D-glucarate → 2-Hydroxy-3-oxopropanoate + Pyruvate  (cytosol)
   Genes: ECP03022938_RS06755
   MetaNetX MNXR2674

4. 2-dehydro-3-deoxyglucarate aldolase (EC 4.1.2.20)
   2-Hydroxy-3-oxopropanoate + Pyruvate ⇌ 2-Dehydro-3-deoxy-D-glucarate  (cytosol)
   Genes: ECP03022938_RS06755
   MetaNetX MNXR6097

5. glucarate dehydratase, EC 4.2.1.40
   D-glucarate(2-) → 5-Dehydro-4-deoxy-D-glucarate + H2O  (cytosol)
   Genes: ECP03022938_RS08690
   MetaNetX MNXR2675

6. D-glucarate hydro-lyase, EC 4.2.1.40
   D-glucarate(2-) → 2-Dehydro-3-deoxy-D-glucarate + H2O  (cytosol)
   Genes: ECP03022938_RS08690
   MetaNetX MNXR17798

Subsystem: Ascorbate and aldarate metabolism